One subsystem of BiGGr 562_58147, a genome-scale metabolic model of Escherichia coli (genome 562.58147): 246 reactions and 25 genes (part 2 of 2).
The model file names no subsystems; reactions are grouped by the subsystem or pathway that their identifiers have in BiGG, VMH, KEGG or MetaCyc, so a group may be only a fragment of its pathway.

121. Phosphatidylserine syntase (n-C12:0)
   CDP-1,2-didodecanoylglycerol + L-serine -> Phosphatidylserine (didodecanoyl, n-C12:0) + cytidine 5'-monophosphate(2-) + hydron  (cytosol)
   Genes: GMEPEEMA_01241

122. CDP-Diacylglycerol pyrophostatase (n-C18:0)
   CDP-1,2-dioctadecanoylglycerol + H2O -> 1,2-dioctadecanoyl-sn-glycerol 3-phosphate + cytidine 5'-monophosphate(2-) + 2 hydron  (cytosol)
   Genes: GMEPEEMA_04427

123. CDP-Diacylglycerol pyrophostatase (n-C14:0)
   CDP-1,2-ditetradecanoylglycerol + H2O -> cytidine 5'-monophosphate(2-) + 2 hydron + 1,2-dimyrsitoylphosphatidate(2-)  (cytosol)
   Genes: GMEPEEMA_04427

124. Phosphatidylserine syntase (n-C18:1)
   CDP-1,2-dioctadec-11-enoylglycerol + L-serine -> Phosphatidylserine (dioctadec-11-enoyl, n-C18:1) + cytidine 5'-monophosphate(2-) + hydron  (cytosol)
   Genes: GMEPEEMA_01241

125. Phosphatidylserine syntase (n-C16:1)
   CDP-1,2-dihexadec-9-enoylglycerol + L-serine -> Phosphatidylserine (dihexadec-9-enoyl, n-C16:1) + cytidine 5'-monophosphate(2-) + hydron  (cytosol)
   Genes: GMEPEEMA_01241

126. Phosphatidylserine syntase (n-C16:0)
   CDP-dipalmitoyl-sn-glycerol(2-) + L-serine -> Phosphatidylserine (dihexadecanoyl, n-C16:0) + cytidine 5'-monophosphate(2-) + hydron  (cytosol)
   Genes: GMEPEEMA_01241

127. Phosphatidylserine syntase (n-C14:1)
   CDP-1,2-ditetradec-7-enoylglycerol + L-serine -> Phosphatidylserine (ditetradec-7-enoyl, n-C14:1) + cytidine 5'-monophosphate(2-) + hydron  (cytosol)
   Genes: GMEPEEMA_01241

128. Glycerophosphodiester phosphodiesterase (Glycerophosphoinositol), EC 3.1.4.44
   1-(sn-glycero-3-O-phosphonato)-1D-myo-inositol + H2O -> sn-glycerol 3-phosphate(2-) + hydron + myo-inositol  (cytosol)
   Genes: GMEPEEMA_00306

129. Glycerophosphodiester phosphodiesterase (Glycerophosphocholine), EC 3.1.4.2, 3.1.4.46
   choline alfoscerate + H2O -> choline + sn-glycerol 3-phosphate(2-) + hydron  (periplasm)
   Genes: GMEPEEMA_01629

130. Glycerophosphodiester phosphodiesterase (Glycerophosphoinositol), EC 3.1.4.44
   1-(sn-glycero-3-O-phosphonato)-1D-myo-inositol + H2O -> sn-glycerol 3-phosphate(2-) + hydron + myo-inositol  (periplasm)
   Genes: GMEPEEMA_01629

131. Glycerophosphodiester phosphodiesterase (Glycerophosphoserine), EC 3.1.4.46
   sn-glycero-3-phosphoserine(1-) + H2O -> sn-glycerol 3-phosphate(2-) + hydron + L-serine  (periplasm)
   Genes: GMEPEEMA_01629

132. Phospholipase A1 (phosphatidylethanolamine, n-C14:0) (periplasm)
   Phosphatidylethanolamine (ditetradecanoyl, n-C14:0) + H2O -> PE(0:0/14:0) + hydron + tetradecanoate  (periplasm)
   Genes: GMEPEEMA_04552

133. Lysophospholipase L2 (2-acylglycerophosphoethanolamine, n-C14:0)
   PE(0:0/14:0) + H2O -> glycerophosphatidylethanolamine + hydron + tetradecanoate  (cytosol)
   Genes: GMEPEEMA_04548

134. Phospholipase A1 (phosphatidylethanolamine, n-C16:0) (periplasm), EC 3.1.1.32
   H2O + 1,2-dihexadecanoyl-sn-glycero-3-phosphoethanolamine zwitterion -> 2-hexadecanoyl-sn-glycero-3-phosphoethanolamine zwitterion + hydron + hexadecanoate  (periplasm)
   Genes: GMEPEEMA_04552

135. Phospholipase A1 (phosphatidylethanolamine, n-C16:1) (periplasm)
   Phosphatidylethanolamine (dihexadec-9enoyl, n-C16:1) + H2O -> 2-Acyl-sn-glycero-3-phosphoethanolamine (n-C16:1) + hydron + palmitoleate  (periplasm)
   Genes: GMEPEEMA_04552

136. Lysophospholipase L2 (2-acylglycerophosphoethanolamine, n-C18:0), EC 3.1.1.5
   2-octadecanoyl-sn-glycero-3-phosphoethanolamine + H2O -> glycerophosphatidylethanolamine + hydron + octadecanoate  (cytosol)
   Genes: GMEPEEMA_04548

137. Lysophospholipase L2 (2-acylglycerophosphoglycerol, n-C16:1)
   2-Acyl-sn-glycero-3-phosphoglycerol (n-C16:1) + H2O -> sn-glycero-3-phosphoglycerol(1-) + hydron + palmitoleate  (cytosol)
   Genes: GMEPEEMA_04548

138. Lysophospholipase L2 (2-acylglycerophosphoglycerol, n-C18:1)
   2-Acyl-sn-glycero-3-phosphoglycerol (n-C18:1) + H2O -> sn-glycero-3-phosphoglycerol(1-) + hydron + oleate  (cytosol)
   Genes: GMEPEEMA_04548

139. Lysophospholipase L2 (2-acylglycerophosphoethanolamine, n-C14:1)
   2-Acyl-sn-glycero-3-phosphoethanolamine (n-C14:1) + H2O -> glycerophosphatidylethanolamine + hydron + myristoleate  (cytosol)
   Genes: GMEPEEMA_04548

140. Lysophospholipase L2 (2-acylglycerophosphoethanolamine, n-C16:1)
   2-Acyl-sn-glycero-3-phosphoethanolamine (n-C16:1) + H2O -> glycerophosphatidylethanolamine + hydron + palmitoleate  (cytosol)
   Genes: GMEPEEMA_04548

141. Lysophospholipase L2 (2-acylglycerophosphoethanolamine, n-C18:1)
   2-Acyl-sn-glycero-3-phosphoethanolamine (n-C18:1) + H2O -> glycerophosphatidylethanolamine + hydron + oleate  (cytosol)
   Genes: GMEPEEMA_04548

142. Lysophospholipase L2 (2-acylglycerophosphoglycerol, n-C18:0)
   2-Acyl-sn-glycero-3-phosphoglycerol (n-C18:0) + H2O -> sn-glycero-3-phosphoglycerol(1-) + hydron + octadecanoate  (cytosol)
   Genes: GMEPEEMA_04548

143. Lysophospholipase L2 (2-acylglycerophosphoglycerol, n-C14:1)
   2-Acyl-sn-glycero-3-phosphoglycerol (n-C14:1) + H2O -> sn-glycero-3-phosphoglycerol(1-) + hydron + myristoleate  (cytosol)
   Genes: GMEPEEMA_04548

144. Phospholipase A1 (phosphatidylethanolamine, n-C12:0) (periplasm)
   Phosphatidylethanolamine (didodecanoyl, n-C12:0) + H2O -> 2-Acyl-sn-glycero-3-phosphoethanolamine (n-C12:0) + dodecanoate + hydron  (periplasm)
   Genes: GMEPEEMA_04552

145. Phospholipase A1 (phosphatidylethanolamine, n-C18:1) (periplasm)
   Phosphatidylethanolamine (dioctadec-11-enoyl, n-C18:1) + H2O -> 2-Acyl-sn-glycero-3-phosphoethanolamine (n-C18:1) + hydron + oleate  (periplasm)
   Genes: GMEPEEMA_04552

146. Phosphatidylglycerol phosphate phosphatase (periplasm, n-C14:0)
   Phosphatidylglycerophosphate (ditetradecanoyl, n-C14:0) + H2O -> Phosphatidylglycerol (ditetradecanoyl, n-C14:0) + phosphate  (periplasm)
   Genes: GMEPEEMA_03426 or GMEPEEMA_02535

147. Phospholipase A1 (phosphatidylglycerol, n-C14:0) (periplasm)
   Phosphatidylglycerol (ditetradecanoyl, n-C14:0) + H2O -> 2-Acyl-sn-glycero-3-phosphoglycerol (n-C14:0) + hydron + tetradecanoate  (periplasm)
   Genes: GMEPEEMA_04552

148. Phospholipase A2 (phosphatidylglycerol, n-C14:0) (periplasm)
   Phosphatidylglycerol (ditetradecanoyl, n-C14:0) + H2O -> 1-tetradecanoyl-sn-glycero-3-phospho-(1'-sn-glycerol)(1-) + hydron + tetradecanoate  (periplasm)
   Genes: GMEPEEMA_04552

149. Lysophospholipase L1 (2-acylglycerophosphoglycerol, n-C14:0) (periplasm)
   1-tetradecanoyl-sn-glycero-3-phospho-(1'-sn-glycerol)(1-) + H2O -> sn-glycero-3-phosphoglycerol(1-) + hydron + tetradecanoate  (periplasm)
   Genes: GMEPEEMA_03351

150. Glycerophosphodiester phosphodiesterase (Glycerophosphoglycerol), EC 3.1.4.46
   sn-glycero-3-phosphoglycerol(1-) + H2O -> sn-glycerol 3-phosphate(2-) + glycerol + hydron  (periplasm)
   Genes: GMEPEEMA_01629

151. Cardiolipin synthase (periplasmic, n-C18:0)
   2 Phosphatidylglycerol (dioctadecanoyl, n-C18:0) <-> Cardiolipin (tetraoctadecanoyl, n-C18:0) + glycerol  (periplasm)
   Genes: GMEPEEMA_02569 or GMEPEEMA_03066

152. Cardiolipin hydrolase (periplasm, n-C18:0)
   Cardiolipin (tetraoctadecanoyl, n-C18:0) + H2O -> 1,2-dioctadecanoyl-sn-glycerol 3-phosphate + Phosphatidylglycerol (dioctadecanoyl, n-C18:0) + hydron  (periplasm)

153. Phosphatidate phosphatase (periplasmic, n-C18:0)
   1,2-dioctadecanoyl-sn-glycerol 3-phosphate + H2O -> 1,2-dioctadecanoyl-sn-glycerol + phosphate  (periplasm)
   Genes: GMEPEEMA_02535

154. Phospholipase A2 (phosphatidate, n-C18:0) (periplasm)
   1,2-dioctadecanoyl-sn-glycerol 3-phosphate + H2O -> 1-stearoyl-sn-glycero-3-phosphate(2-) + hydron + octadecanoate  (periplasm)
   Genes: GMEPEEMA_04552

155. Lysophospholipase L1 (2-acylglycerophosphotidate, n-C18:0) (periplasm), EC 3.1.1.5
   1-stearoyl-sn-glycero-3-phosphate(2-) + H2O -> sn-glycerol 3-phosphate(2-) + hydron + octadecanoate  (periplasm)
   Genes: GMEPEEMA_03351

156. Phospholipase A1 (phosphatidate, n-C18:0) (periplasm)
   1,2-dioctadecanoyl-sn-glycerol 3-phosphate + H2O -> 2-octadecanoyl-sn-glycerol 3-phosphate + octadecanoate  (periplasm)
   Genes: GMEPEEMA_04552

157. Phospholipase A1 (phosphatidylglycerol, n-C18:0) (periplasm)
   Phosphatidylglycerol (dioctadecanoyl, n-C18:0) + H2O -> 2-Acyl-sn-glycero-3-phosphoglycerol (n-C18:0) + hydron + octadecanoate  (periplasm)
   Genes: GMEPEEMA_04552

158. Phospholipase A2 (phosphatidylglycerol, n-C18:0) (periplasm)
   Phosphatidylglycerol (dioctadecanoyl, n-C18:0) + H2O -> 1-octadecanoyl-sn-glycero-3-phospho-(1'-sn-glycerol)(1-) + hydron + octadecanoate  (periplasm)
   Genes: GMEPEEMA_04552

159. Lysophospholipase L1 (2-acylglycerophosphoglycerol, n-C18:0) (periplasm)
   1-octadecanoyl-sn-glycero-3-phospho-(1'-sn-glycerol)(1-) + H2O -> sn-glycero-3-phosphoglycerol(1-) + hydron + octadecanoate  (periplasm)
   Genes: GMEPEEMA_03351

160. Cardiolipin synthase (periplasmic, n-C18:1)
   2 Phosphatidylglycerol (dioctadec-11-enoyl, n-C18:1) <-> Cardiolipin (tetraoctadec-11-enoyl, n-C18:1) + glycerol  (periplasm)
   Genes: GMEPEEMA_02569 or GMEPEEMA_03066

161. Cardiolipin hydrolase (periplasm, n-C18:1)
   Cardiolipin (tetraoctadec-11-enoyl, n-C18:1) + H2O -> 1,2-dioctadec-11-enoyl-sn-glycerol 3-phosphate + Phosphatidylglycerol (dioctadec-11-enoyl, n-C18:1) + hydron  (periplasm)

162. Phospholipase A1 (phosphatidate, n-C18:1) (periplasm)
   1,2-dioctadec-11-enoyl-sn-glycerol 3-phosphate + H2O -> 2-octadec-11-enoyl-sn-glycerol 3-phosphate + oleate  (periplasm)
   Genes: GMEPEEMA_04552

163. Phospholipase A2 (phosphatidate, n-C18:1) (periplasm)
   1,2-dioctadec-11-enoyl-sn-glycerol 3-phosphate + H2O -> 1-octadec-11-enoyl-sn-glycerol 3-phosphate + hydron + oleate  (periplasm)
   Genes: GMEPEEMA_04552

164. Lysophospholipase L1 (2-acylglycerophosphotidate, n-C18:1) (periplasm)
   1-octadec-11-enoyl-sn-glycerol 3-phosphate + H2O -> sn-glycerol 3-phosphate(2-) + hydron + oleate  (periplasm)
   Genes: GMEPEEMA_03351

165. Phosphatidate phosphatase (periplasmic, n-C18:1)
   1,2-dioctadec-11-enoyl-sn-glycerol 3-phosphate + H2O -> 1,2-di-[(11Z)-octadecenoyl]glycerol + phosphate  (periplasm)
   Genes: GMEPEEMA_02535

166. Phospholipase A1 (phosphatidylglycerol, n-C18:1) (periplasm)
   Phosphatidylglycerol (dioctadec-11-enoyl, n-C18:1) + H2O -> 2-Acyl-sn-glycero-3-phosphoglycerol (n-C18:1) + hydron + oleate  (periplasm)
   Genes: GMEPEEMA_04552

167. Phospholipase A2 (phosphatidylglycerol, n-C18:1) (periplasm)
   Phosphatidylglycerol (dioctadec-11-enoyl, n-C18:1) + H2O -> 1-Acyl-sn-glycero-3-phosphoglycerol (n-C18:1) + hydron + oleate  (periplasm)
   Genes: GMEPEEMA_04552

168. Lysophospholipase L1 (2-acylglycerophosphoglycerol, n-C18:1) (periplasm)
   1-Acyl-sn-glycero-3-phosphoglycerol (n-C18:1) + H2O -> sn-glycero-3-phosphoglycerol(1-) + hydron + oleate  (periplasm)
   Genes: GMEPEEMA_03351

169. Cardiolipin synthase (periplasmic, n-C12:0)
   2 Phosphatidylglycerol (didodecanoyl, n-C12:0) <-> Cardiolipin (tetradodecanoyl, n-C12:0) + glycerol  (periplasm)
   Genes: GMEPEEMA_03066 or GMEPEEMA_02569

170. Cardiolipin hydrolase (periplasm, n-C12:0)
   Cardiolipin (tetradodecanoyl, n-C12:0) + H2O -> 1,2-didodecanoyl-sn-glycerol 3-phosphate + Phosphatidylglycerol (didodecanoyl, n-C12:0) + hydron  (periplasm)

171. Phosphatidate phosphatase (periplasmic, n-C12:0)
   1,2-didodecanoyl-sn-glycerol 3-phosphate + H2O -> 1,2-dilauroyl-sn-glycerol + phosphate  (periplasm)
   Genes: GMEPEEMA_02535

172. Phospholipase A2 (phosphatidate, n-C12:0) (periplasm)
   1,2-didodecanoyl-sn-glycerol 3-phosphate + H2O -> 1-lauroyl-sn-glycerol 3-phosphate(2-) + dodecanoate + hydron  (periplasm)
   Genes: GMEPEEMA_04552

173. Lysophospholipase L1 (2-acylglycerophosphotidate, n-C12:0) (periplasm), EC 3.1.1.5
   1-lauroyl-sn-glycerol 3-phosphate(2-) + H2O -> dodecanoate + sn-glycerol 3-phosphate(2-) + hydron  (periplasm)
   Genes: GMEPEEMA_03351

174. Phospholipase A1 (phosphatidate, n-C12:0) (periplasm)
   1,2-didodecanoyl-sn-glycerol 3-phosphate + H2O -> 2-dodecanoyl-sn-glycerol 3-phosphate + dodecanoate  (periplasm)
   Genes: GMEPEEMA_04552

175. Phospholipase A1 (phosphatidylglycerol, n-C12:0) (periplasm)
   Phosphatidylglycerol (didodecanoyl, n-C12:0) + H2O -> 2-Acyl-sn-glycero-3-phosphoglycerol (n-C12:0) + dodecanoate + hydron  (periplasm)
   Genes: GMEPEEMA_04552

176. Phospholipase A2 (phosphatidylglycerol, n-C12:0) (periplasm)
   Phosphatidylglycerol (didodecanoyl, n-C12:0) + H2O -> 1-Acyl-sn-glycero-3-phosphoglycerol (n-C12:0) + dodecanoate + hydron  (periplasm)
   Genes: GMEPEEMA_04552

177. Lysophospholipase L1 (2-acylglycerophosphoglycerol, n-C12:0) (periplasm)
   1-Acyl-sn-glycero-3-phosphoglycerol (n-C12:0) + H2O -> dodecanoate + sn-glycero-3-phosphoglycerol(1-) + hydron  (periplasm)
   Genes: GMEPEEMA_03351

178. Cardiolipin synthase (periplasmic, n-C16:0)
   2 Phosphatidylglycerol (dihexadecanoyl, n-C16:0) <-> Cardiolipin (tetrahexadecanoyl, n-C16:0) + glycerol  (periplasm)
   Genes: GMEPEEMA_03066 or GMEPEEMA_02569

179. Cardiolipin hydrolase (periplasm, n-C16:0)
   Cardiolipin (tetrahexadecanoyl, n-C16:0) + H2O -> Phosphatidylglycerol (dihexadecanoyl, n-C16:0) + hydron + 1,2-dihexadecanoyl-sn-glycerol-3-phosphate(2-)  (periplasm)

180. Phospholipase A2 (phosphatidylglycerol, n-C16:0) (periplasm)
   Phosphatidylglycerol (dihexadecanoyl, n-C16:0) + H2O -> 1-hexadecanoyl-sn-glycero-3-phospho-(1'-sn-glycerol)(1-) + hydron + hexadecanoate  (periplasm)
   Genes: GMEPEEMA_04552

181. Lysophospholipase L1 (2-acylglycerophosphoglycerol, n-C16:0) (periplasm)
   1-hexadecanoyl-sn-glycero-3-phospho-(1'-sn-glycerol)(1-) + H2O -> sn-glycero-3-phosphoglycerol(1-) + hydron + hexadecanoate  (periplasm)
   Genes: GMEPEEMA_03351

182. Phospholipase A1 (phosphatidylglycerol, n-C16:0) (periplasm)
   Phosphatidylglycerol (dihexadecanoyl, n-C16:0) + H2O -> 2-Acyl-sn-glycero-3-phosphoglycerol (n-C16:0) + hydron + hexadecanoate  (periplasm)
   Genes: GMEPEEMA_04552

183. Phosphatidate phosphatase (periplasmic, n-C16:0), EC 3.1.3.4
   H2O + 1,2-dihexadecanoyl-sn-glycerol-3-phosphate(2-) -> 1,2-dipalmitoyl-sn-glycerol + phosphate  (periplasm)
   Genes: GMEPEEMA_02535

184. Phospholipase A2 (phosphatidate, n-C16:0) (periplasm), EC 3.1.1.4
   H2O + 1,2-dihexadecanoyl-sn-glycerol-3-phosphate(2-) -> 1-palmitoyl-sn-glycerol 3-phosphate(2-) + hydron + hexadecanoate  (periplasm)
   Genes: GMEPEEMA_04552

185. Lysophospholipase L1 (2-acylglycerophosphotidate, n-C16:0) (periplasm), EC 3.1.1.5
   1-palmitoyl-sn-glycerol 3-phosphate(2-) + H2O -> sn-glycerol 3-phosphate(2-) + hydron + hexadecanoate  (periplasm)
   Genes: GMEPEEMA_03351

186. Phospholipase A1 (phosphatidate, n-C16:0) (periplasm)
   H2O + 1,2-dihexadecanoyl-sn-glycerol-3-phosphate(2-) -> 2-hexadecanoyl-sn-glycerol 3-phosphate + hexadecanoate  (periplasm)
   Genes: GMEPEEMA_04552

187. Cardiolipin synthase (periplasmic, n-C16:1)
   2 Phosphatidylglycerol (dihexadec-9-enoyl, n-C16:1) <-> Cardiolipin (tetrahexadec-9-enoyl, n-C16:1) + glycerol  (periplasm)
   Genes: GMEPEEMA_02569 or GMEPEEMA_03066

188. Cardiolipin hydrolase (periplasm, n-C16:1)
   Cardiolipin (tetrahexadec-9-enoyl, n-C16:1) + H2O -> 1,2-dihexadec-9-enoyl-sn-glycerol 3-phosphate + Phosphatidylglycerol (dihexadec-9-enoyl, n-C16:1) + hydron  (periplasm)

189. Phosphatidate phosphatase (periplasmic, n-C16:1)
   1,2-dihexadec-9-enoyl-sn-glycerol 3-phosphate + H2O -> 1,2-di-palmitoleoyl-2-sn-glycerol + phosphate  (periplasm)
   Genes: GMEPEEMA_02535

190. Phospholipase A2 (phosphatidate, n-C16:1) (periplasm)
   1,2-dihexadec-9-enoyl-sn-glycerol 3-phosphate + H2O -> 1-hexadec-9-enoyl-sn-glycerol 3-phosphate + hydron + palmitoleate  (periplasm)
   Genes: GMEPEEMA_04552

191. Lysophospholipase L1 (2-acylglycerophosphotidate, n-C16:1) (periplasm)
   1-hexadec-9-enoyl-sn-glycerol 3-phosphate + H2O -> sn-glycerol 3-phosphate(2-) + hydron + palmitoleate  (periplasm)
   Genes: GMEPEEMA_03351

192. Phospholipase A1 (phosphatidate, n-C16:1) (periplasm)
   1,2-dihexadec-9-enoyl-sn-glycerol 3-phosphate + H2O -> 2-hexadec-9-enoyl-sn-glycerol 3-phosphate + palmitoleate  (periplasm)
   Genes: GMEPEEMA_04552

193. Phospholipase A1 (phosphatidylglycerol, n-C16:1) (periplasm)
   Phosphatidylglycerol (dihexadec-9-enoyl, n-C16:1) + H2O -> 2-Acyl-sn-glycero-3-phosphoglycerol (n-C16:1) + hydron + palmitoleate  (periplasm)
   Genes: GMEPEEMA_04552

194. Phospholipase A2 (phosphatidylglycerol, n-C16:1) (periplasm)
   Phosphatidylglycerol (dihexadec-9-enoyl, n-C16:1) + H2O -> 1-Acyl-sn-glycero-3-phosphoglycerol (n-C16:1) + hydron + palmitoleate  (periplasm)
   Genes: GMEPEEMA_04552

195. Lysophospholipase L1 (2-acylglycerophosphoglycerol, n-C16:1) (periplasm)
   1-Acyl-sn-glycero-3-phosphoglycerol (n-C16:1) + H2O -> sn-glycero-3-phosphoglycerol(1-) + hydron + palmitoleate  (periplasm)
   Genes: GMEPEEMA_03351

196. Cardiolipin synthase (periplasmic, n-C14:0)
   2 Phosphatidylglycerol (ditetradecanoyl, n-C14:0) <-> Cardiolipin (tetratetradecanoyl, n-C14:0) + glycerol  (periplasm)
   Genes: GMEPEEMA_02569 or GMEPEEMA_03066

197. Cardiolipin hydrolase (periplasm, n-C14:0)
   Cardiolipin (tetratetradecanoyl, n-C14:0) + H2O -> Phosphatidylglycerol (ditetradecanoyl, n-C14:0) + hydron + 1,2-dimyrsitoylphosphatidate(2-)  (periplasm)

198. Phosphatidate phosphatase (periplasmic, n-C14:0)
   H2O + 1,2-dimyrsitoylphosphatidate(2-) -> 1,2 ditetradecanoylglycerol + phosphate  (periplasm)
   Genes: GMEPEEMA_02535

199. Phospholipase A2 (phosphatidate, n-C14:0) (periplasm)
   H2O + 1,2-dimyrsitoylphosphatidate(2-) -> 1-tetradecanoyl-sn-glycerol 3-phosphate + hydron + tetradecanoate  (periplasm)
   Genes: GMEPEEMA_04552

200. Lysophospholipase L1 (2-acylglycerophosphotidate, n-C14:0) (periplasm)
   1-tetradecanoyl-sn-glycerol 3-phosphate + H2O -> sn-glycerol 3-phosphate(2-) + hydron + tetradecanoate  (periplasm)
   Genes: GMEPEEMA_03351

201. Phospholipase A1 (phosphatidate, n-C14:0) (periplasm)
   H2O + 1,2-dimyrsitoylphosphatidate(2-) -> 2-tetradecanoyl-sn-glycerol 3-phosphate + tetradecanoate  (periplasm)
   Genes: GMEPEEMA_04552

202. Cardiolipin synthase (periplasmic, n-C14:1)
   2 Phosphatidylglycerol (ditetradec-7-enoyl, n-C14:1) <-> Cardiolipin (tetratetradec-7-enoyl, n-C14:1) + glycerol  (periplasm)
   Genes: GMEPEEMA_02569 or GMEPEEMA_03066

203. Cardiolipin hydrolase (periplasm, n-C14:1)
   Cardiolipin (tetratetradec-7-enoyl, n-C14:1) + H2O -> 1,2-ditetradec-7-enoyl-sn-glycerol 3-phosphate + Phosphatidylglycerol (ditetradec-7-enoyl, n-C14:1) + hydron  (periplasm)

204. Phosphatidate phosphatase (periplasmic, n-C14:1)
   1,2-ditetradec-7-enoyl-sn-glycerol 3-phosphate + H2O -> 1,2-di-(7Z-tetradecenoyl)-sn-glycerol + phosphate  (periplasm)
   Genes: GMEPEEMA_02535

205. Phospholipase A2 (phosphatidate, n-C14:1) (periplasm)
   1,2-ditetradec-7-enoyl-sn-glycerol 3-phosphate + H2O -> 1-tetradec-7-enoyl-sn-glycerol 3-phosphate + hydron + myristoleate  (periplasm)
   Genes: GMEPEEMA_04552

206. Lysophospholipase L1 (2-acylglycerophosphotidate, n-C14:1) (periplasm)
   1-tetradec-7-enoyl-sn-glycerol 3-phosphate + H2O -> sn-glycerol 3-phosphate(2-) + hydron + myristoleate  (periplasm)
   Genes: GMEPEEMA_03351

207. Phospholipase A1 (phosphatidate, n-C14:1) (periplasm)
   1,2-ditetradec-7-enoyl-sn-glycerol 3-phosphate + H2O -> 2-tetradec-7-enoyl-sn-glycerol 3-phosphate + myristoleate  (periplasm)
   Genes: GMEPEEMA_04552

208. Phospholipase A1 (phosphatidylglycerol, n-C14:1) (periplasm)
   Phosphatidylglycerol (ditetradec-7-enoyl, n-C14:1) + H2O -> 2-Acyl-sn-glycero-3-phosphoglycerol (n-C14:1) + hydron + myristoleate  (periplasm)
   Genes: GMEPEEMA_04552

209. Phospholipase A2 (phosphatidylglycerol, n-C14:1) (periplasm)
   Phosphatidylglycerol (ditetradec-7-enoyl, n-C14:1) + H2O -> 1-Acyl-sn-glycero-3-phosphoglycerol (n-C14:1) + hydron + myristoleate  (periplasm)
   Genes: GMEPEEMA_04552

210. Lysophospholipase L1 (2-acylglycerophosphoglycerol, n-C14:1) (periplasm)
   1-Acyl-sn-glycero-3-phosphoglycerol (n-C14:1) + H2O -> sn-glycero-3-phosphoglycerol(1-) + hydron + myristoleate  (periplasm)
   Genes: GMEPEEMA_03351

211. Phosphatidylglycerol phosphate phosphatase (periplasm, n-C14:1)
   Phosphatidylglycerophosphate (ditetradec-7-enoyl, n-C14:1) + H2O -> Phosphatidylglycerol (ditetradec-7-enoyl, n-C14:1) + phosphate  (periplasm)
   Genes: GMEPEEMA_03426 or GMEPEEMA_02535

212. Phosphatidylglycerol phosphate phosphatase (periplasm, n-C16:0)
   Phosphatidylglycerophosphate (dihexadecanoyl, n-C16:0) + H2O -> Phosphatidylglycerol (dihexadecanoyl, n-C16:0) + phosphate  (periplasm)
   Genes: GMEPEEMA_03426 or GMEPEEMA_02535

213. Phosphatidylglycerol phosphate phosphatase (periplasm, n-C18:0)
   Phosphatidylglycerophosphate (dioctadecanoyl, n-C18:0) + H2O -> Phosphatidylglycerol (dioctadecanoyl, n-C18:0) + phosphate  (periplasm)
   Genes: GMEPEEMA_03426 or GMEPEEMA_02535

214. Phospholipase A1 (phosphatidylethanolamine, n-C18:0) (periplasm), EC 3.1.1.32
   H2O + 1,2-distearoylphosphatidylethanolamine zwitterion -> 2-octadecanoyl-sn-glycero-3-phosphoethanolamine + hydron + octadecanoate  (periplasm)
   Genes: GMEPEEMA_04552

215. Lysophospholipase L2 (2-acylglycerophosphotidate, n-C14:1)
   2-tetradec-7-enoyl-sn-glycerol 3-phosphate + H2O -> sn-glycerol 3-phosphate(2-) + 2 hydron + myristoleate  (cytosol)
   Genes: GMEPEEMA_04548

216. Glycerophosphodiester phosphodiesterase (Glycerophosphoserine), EC 3.1.4.46
   sn-glycero-3-phosphoserine(1-) + H2O -> sn-glycerol 3-phosphate(2-) + hydron + L-serine  (cytosol)
   Genes: GMEPEEMA_00306

217. Phospholipase A2 (phosphatidylethanolamine, n-C14:1) (periplasm)
   Phosphatidylethanolamine (ditetradec-7-enoyl, n-C14:1) + H2O -> 1-Acyl-sn-glycero-3-phosphoethanolamine (n-C14:1) + hydron + myristoleate  (periplasm)
   Genes: GMEPEEMA_04552

218. Lysophospholipase L1 (2-acylglycerophosphoethanolamine, n-C14:1) (periplasm)
   1-Acyl-sn-glycero-3-phosphoethanolamine (n-C14:1) + H2O -> glycerophosphatidylethanolamine + hydron + myristoleate  (periplasm)
   Genes: GMEPEEMA_03351

219. Glycerophosphodiester phosphodiesterase (Glycerophosphoethanolamine), EC 3.1.4.2, 3.1.4.46
   glycerophosphatidylethanolamine + H2O -> ethanolaminium(1+) + sn-glycerol 3-phosphate(2-) + hydron  (periplasm)
   Genes: GMEPEEMA_01629

220. Phospholipase A2 (phosphatidylethanolamine, n-C18:1) (periplasm)
   Phosphatidylethanolamine (dioctadec-11-enoyl, n-C18:1) + H2O -> 1-Acyl-sn-glycero-3-phosphoethanolamine (n-C18:1) + hydron + oleate  (periplasm)
   Genes: GMEPEEMA_04552

221. Lysophospholipase L1 (2-acylglycerophosphoethanolamine, n-C18:1) (periplasm)
   1-Acyl-sn-glycero-3-phosphoethanolamine (n-C18:1) + H2O -> glycerophosphatidylethanolamine + hydron + oleate  (periplasm)
   Genes: GMEPEEMA_03351

222. Phospholipase A2 (phosphatidylethanolamine, n-C14:0) (periplasm)
   Phosphatidylethanolamine (ditetradecanoyl, n-C14:0) + H2O -> 1-myristoyl-sn-glycero-3-phosphoethanolamine zwitterion + hydron + tetradecanoate  (periplasm)
   Genes: GMEPEEMA_04552

223. Lysophospholipase L1 (2-acylglycerophosphoethanolamine, n-C14:0) (periplasm)
   1-myristoyl-sn-glycero-3-phosphoethanolamine zwitterion + H2O -> glycerophosphatidylethanolamine + hydron + tetradecanoate  (periplasm)
   Genes: GMEPEEMA_03351

224. Phospholipase A2 (phosphatidylethanolamine, n-C16:0) (periplasm)
   H2O + 1,2-dihexadecanoyl-sn-glycero-3-phosphoethanolamine zwitterion -> 1-hexadecanoyl-sn-glycero-3-phosphoethanolamine zwitterion + hydron + hexadecanoate  (periplasm)
   Genes: GMEPEEMA_04552

225. Lysophospholipase L1 (2-acylglycerophosphoethanolamine, n-C16:0) (periplasm)
   1-hexadecanoyl-sn-glycero-3-phosphoethanolamine zwitterion + H2O -> glycerophosphatidylethanolamine + hydron + hexadecanoate  (periplasm)
   Genes: GMEPEEMA_03351

226. Phosphatidylglycerol phosphate phosphatase (periplasm, n-C14:0)
   Phosphatidylglycerophosphate (didodecanoyl, n-C12:0) + H2O -> Phosphatidylglycerol (didodecanoyl, n-C12:0) + phosphate  (periplasm)
   Genes: GMEPEEMA_03426 or GMEPEEMA_02535

227. Phosphatidylglycerol phosphate phosphatase (periplasm, n-C18:1)
   Phosphatidylglycerophosphate (dioctadec-11-enoyl, n-C18:1) + H2O -> Phosphatidylglycerol (dioctadec-11-enoyl, n-C18:1) + phosphate  (periplasm)
   Genes: GMEPEEMA_03426 or GMEPEEMA_02535

228. Lysophospholipase L2 (2-acylglycerophosphoethanolamine, n-C16:0), EC 3.1.1.5
   2-hexadecanoyl-sn-glycero-3-phosphoethanolamine zwitterion + H2O -> glycerophosphatidylethanolamine + hydron + hexadecanoate  (cytosol)
   Genes: GMEPEEMA_04548

229. Lysophospholipase L2 (2-acylglycerophosphoglycerol, n-C14:0)
   2-Acyl-sn-glycero-3-phosphoglycerol (n-C14:0) + H2O -> sn-glycero-3-phosphoglycerol(1-) + hydron + tetradecanoate  (cytosol)
   Genes: GMEPEEMA_04548

230. Lysophospholipase L2 (2-acylglycerophosphoglycerol, n-C16:0)
   2-Acyl-sn-glycero-3-phosphoglycerol (n-C16:0) + H2O -> sn-glycero-3-phosphoglycerol(1-) + hydron + hexadecanoate  (cytosol)
   Genes: GMEPEEMA_04548

231. Lysophospholipase L2 (2-acylglycerophosphoglycerol, n-C12:0)
   2-Acyl-sn-glycero-3-phosphoglycerol (n-C12:0) + H2O -> dodecanoate + sn-glycero-3-phosphoglycerol(1-) + hydron  (cytosol)
   Genes: GMEPEEMA_04548

232. Phosphatidylglycerol phosphate phosphatase (periplasm, n-C16:1)
   Phosphatidylglycerophosphate (dihexadec-9-enoyl, n-C16:1) + H2O -> Phosphatidylglycerol (dihexadec-9-enoyl, n-C16:1) + phosphate  (periplasm)
   Genes: GMEPEEMA_03426 or GMEPEEMA_02535

233. Phospholipase A1 (phosphatidylethanolamine, n-C14:1) (periplasm)
   Phosphatidylethanolamine (ditetradec-7-enoyl, n-C14:1) + H2O -> 2-Acyl-sn-glycero-3-phosphoethanolamine (n-C14:1) + hydron + myristoleate  (periplasm)
   Genes: GMEPEEMA_04552

234. Lysophospholipase L2 (2-acylglycerophosphoethanolamine, n-C12:0)
   2-Acyl-sn-glycero-3-phosphoethanolamine (n-C12:0) + H2O -> dodecanoate + glycerophosphatidylethanolamine + hydron  (cytosol)
   Genes: GMEPEEMA_04548

235. Phospholipase A2 (phosphatidylethanolamine, n-C12:0) (periplasm)
   Phosphatidylethanolamine (didodecanoyl, n-C12:0) + H2O -> PE(12:0/0:0) + dodecanoate + hydron  (periplasm)
   Genes: GMEPEEMA_04552

236. Lysophospholipase L1 (2-acylglycerophosphoethanolamine, n-C12:0) (periplasm)
   PE(12:0/0:0) + H2O -> dodecanoate + glycerophosphatidylethanolamine + hydron  (periplasm)
   Genes: GMEPEEMA_03351

237. Lysophospholipase L2 (2-acylglycerophosphotidate, n-C12:0)
   2-dodecanoyl-sn-glycerol 3-phosphate + H2O -> dodecanoate + sn-glycerol 3-phosphate(2-) + 2 hydron  (cytosol)
   Genes: GMEPEEMA_04548

238. Phospholipase A2 (phosphatidylethanolamine, n-C16:1) (periplasm)
   Phosphatidylethanolamine (dihexadec-9enoyl, n-C16:1) + H2O -> 1-Acyl-sn-glycero-3-phosphoethanolamine (n-C16:1) + hydron + palmitoleate  (periplasm)
   Genes: GMEPEEMA_04552

239. Lysophospholipase L1 (2-acylglycerophosphoethanolamine, n-C16:1) (periplasm)
   1-Acyl-sn-glycero-3-phosphoethanolamine (n-C16:1) + H2O -> glycerophosphatidylethanolamine + hydron + palmitoleate  (periplasm)
   Genes: GMEPEEMA_03351

240. Phospholipase A2 (phosphatidylethanolamine, n-C18:0) (periplasm)
   H2O + 1,2-distearoylphosphatidylethanolamine zwitterion -> 1-stearoyl-sn-glycero-3-phosphoethanolamine + hydron + octadecanoate  (periplasm)
   Genes: GMEPEEMA_04552

241. Lysophospholipase L1 (2-acylglycerophosphoethanolamine, n-C18:0) (periplasm)
   1-stearoyl-sn-glycero-3-phosphoethanolamine + H2O -> glycerophosphatidylethanolamine + hydron + octadecanoate  (periplasm)
   Genes: GMEPEEMA_03351

242. Lysophospholipase L2 (2-acylglycerophosphotidate, n-C14:0)
   2-tetradecanoyl-sn-glycerol 3-phosphate + H2O -> sn-glycerol 3-phosphate(2-) + 2 hydron + tetradecanoate  (cytosol)
   Genes: GMEPEEMA_04548

243. Lysophospholipase L2 (2-acylglycerophosphotidate, n-C16:0)
   2-hexadecanoyl-sn-glycerol 3-phosphate + H2O -> sn-glycerol 3-phosphate(2-) + 2 hydron + hexadecanoate  (cytosol)
   Genes: GMEPEEMA_04548

244. Lysophospholipase L2 (2-acylglycerophosphotidate, n-C16:1)
   2-hexadec-9-enoyl-sn-glycerol 3-phosphate + H2O -> sn-glycerol 3-phosphate(2-) + 2 hydron + palmitoleate  (cytosol)
   Genes: GMEPEEMA_04548

245. Lysophospholipase L2 (2-acylglycerophosphotidate, n-C18:0)
   2-octadecanoyl-sn-glycerol 3-phosphate + H2O -> sn-glycerol 3-phosphate(2-) + 2 hydron + octadecanoate  (cytosol)
   Genes: GMEPEEMA_04548

246. Lysophospholipase L2 (2-acylglycerophosphotidate, n-C18:1)
   2-octadec-11-enoyl-sn-glycerol 3-phosphate + H2O -> sn-glycerol 3-phosphate(2-) + 2 hydron + oleate  (cytosol)
   Genes: GMEPEEMA_04548

Subsystem: Glycerophospholipid Metabolism